One subsystem of SRR9220731.asm1 (Gibbons-Lab/2021_microbiome_course_data), a genome-scale metabolic model of an organism or community that the file does not name: 20 reactions and 16 genes.
The model file names no subsystems; reactions are grouped by the subsystem or pathway that their identifiers have in BiGG, VMH, KEGG or MetaCyc, so a group may be only a fragment of its pathway.

reaction | equation | compartment | EC | gene rule | PMID
3-hydroxyisobutyryl-CoA hydrolase | (S)-3-Hydroxyisobutyryl-CoA + H2O -> 3-Hydroxy-2-methylpropanoate + CoA + H+ | cytosol | 3.1.2.4 | - | -
Acyl CoA dehydrogenase  isobutyryl CoA | 2 Isobutyryl-CoA + O2 -> 2 2-Methylprop-2-enoyl-CoA + 2 H2O | cytosol | 1.3.99.2 | - | -
Dihydroxy-acid dehydratase (2,3-dihydroxy-3-methylbutanoate) | (R)-2,3-Dihydroxy-3-methylbutanoate -> 3-Methyl-2-oxobutanoate + H2O | cytosol | 4.2.1.9 | k141_44_159 | -
2-isopropylmalate synthase | 3-Methyl-2-oxobutanoate + Acetyl-CoA + H2O -> 3-Carboxy-3-hydroxy-4-methylpentanoate + CoA + H+ | cytosol | 2.3.3.13 | k141_40_54 | -
2-isopropylmalate hydratase | 2-Isopropylmaleate + H2O <-> 3-Carboxy-3-hydroxy-4-methylpentanoate | cytosol | 4.2.1.33 | k141_35_22 or k141_35_23 or (k141_35_22 and k141_35_23) | -
Valine transaminase | 2-Oxoglutarate + L-Valine <-> 3-Methyl-2-oxobutanoate + L-Glutamate | cytosol | 2.6.1.42, 2.6.1.6 | k141_53_52 | -
Valine-pyruvate aminotransferase | 3-Methyl-2-oxobutanoate + L-Alanine <-> Pyruvate + L-Valine | cytosol | 2.6.1.66 | k141_24_20 or k141_64_150 | -
2-aceto-2-hydroxybutanoate synthase | 2-Oxobutanoate + H+ + Pyruvate -> (S)-2-Aceto-2-hydroxybutanoate + CO2 | cytosol | 2.2.1.6 | k141_65_131 or k141_65_132 or (k141_65_131 and k141_65_132) | -
Ketol-acid reductoisomerase (2-Acetolactate) | (S)-2-Aceto-2-hydroxybutanoate + H+ + NADPH <-> (R)-2,3-Dihydroxy-3-methylpentanoate + NADP+ | cytosol | 1.1.1.86 | k141_40_10 or k141_40_9 | -
Dihydroxy-acid dehydratase (2,3-dihydroxy-3-methylpentanoate) | (R)-2,3-Dihydroxy-3-methylpentanoate -> (S)-3-Methyl-2-oxopentanoate + H2O | cytosol | 4.2.1.9 | k141_44_159 | -
Isoleucine transaminase | 2-Oxoglutarate + L-Isoleucine <-> (S)-3-Methyl-2-oxopentanoate + L-Glutamate | cytosol | 2.6.1.42 | k141_53_52 | -
Leucine transaminase | 2-Oxoglutarate + L-Leucine <-> 4-Methyl-2-oxopentanoate + L-Glutamate | cytosol | 2.6.1.42, 2.6.1.6, 2.6.1.67 | k141_53_52 | -
Acetolactate synthase | H+ + 2 Pyruvate -> (S)-2-Acetolactate + CO2 | cytosol | 2.2.1.6 | k141_65_131 or k141_65_132 or (k141_65_131 and k141_65_132) | -
Ketol-acid reductoisomerase (2,3-dihydroxy-3-methylbutanoate) | (R)-2,3-Dihydroxy-3-methylbutanoate + NADP+ <-> (S)-2-Acetolactate + H+ + NADPH | cytosol | 1.1.1.383, 1.1.1.86 | k141_40_10 or k141_40_9 | -
IBHH | 2 methylbutyraldehyde + NADH <-> H+ + Isobutanol + NAD+ | cytosol | - | k141_23_131 or k141_23_37 | -
3-isopropylmalate dehydrogenase | 3-Carboxy-2-hydroxy-4-methylpentanoate + NAD+ -> 3-Carboxy-4-methyl-2-oxopentanoate + H+ + NADH | cytosol | 1.1.1.85 | k141_26_23 | -
2-Oxo-4-methyl-3-carboxypentanoate decarboxylation | 3-Carboxy-4-methyl-2-oxopentanoate + H+ -> 4-Methyl-2-oxopentanoate + CO2 | cytosol | 1.1.1.85 | k141_26_23 (can also be spontaneous) | -
3-isopropylmalate dehydratase | 3-Carboxy-2-hydroxy-4-methylpentanoate <-> 2-Isopropylmaleate + H2O | cytosol | 4.2.1.33 | k141_35_22 or k141_35_23 or (k141_35_22 and k141_35_23) | -
L-threonine deaminase | L-Threonine -> 2-Oxobutanoate + Ammonium | cytosol | 4.3.1.19 | k141_19_22 or k141_64_22 or k141_65_131 or k141_65_132 | -
Isoleucine biosynthesi step i | 2-Oxobutanoate + Hydroxy ethyl Thiamin diphosphate -> (S)-2-Aceto-2-hydroxybutanoate + Thiamine diphosphate | cytosol | - | k141_65_132 or (k141_65_131 and k141_65_132) | -

Subsystem: Valine, leucine, and isoleucine metabolism